Pathway: 2-Oxocarboxylic acid metabolism - Roseicyclus marinus
KEGG pathway rmai01210
Organism: Roseicyclus marinus (Prokaryotes > Bacteria > Alphaproteobacteria > Roseicyclus)
Derived from the reference map by orthology, which does not show that the pathway is active here.
Class: Pathway map

Valine/isoleucine biosynthesis, pyruvate => valine / 2-oxobutanoate => isoleucine (module M00019, complete in this genome):
(1) Pyruvate => (S)-2-Acetolactate. (S)-2-Acetolactate + CO2 <=> 2 Pyruvate (R00226, EC 2.2.1.6). Catalysed by acetolactate synthase I/II/III large subunit: MACH21_12450, MACH21_29810; acetolactate synthase I/III small subunit: ilvH (MACH21_12420).
(2) (S)-2-Acetolactate <=> 3-Hydroxy-3-methyl-2-oxobutanoic acid (R05071, EC 1.1.1.86). Catalysed by ketol-acid reductoisomerase: ilvC (MACH21_07840).
(3) 3-Hydroxy-3-methyl-2-oxobutanoic acid => (R)-2,3-Dihydroxy-3-methylbutanoate. (R)-2,3-Dihydroxy-3-methylbutanoate + NADP+ <=> 3-Hydroxy-3-methyl-2-oxobutanoic acid + NADPH + H+ (R04440, EC 1.1.1.86). Catalysed by ketol-acid reductoisomerase: ilvC.
  Alternative to steps 2-3: (S)-2-Acetolactate => (R)-2,3-Dihydroxy-3-methylbutanoate. (R)-2,3-Dihydroxy-3-methylbutanoate + NADP+ <=> (S)-2-Acetolactate + NADPH + H+ (R04439, EC 1.1.1.86). Catalysed by ketol-acid reductoisomerase: ilvC.
(4) (R)-2,3-Dihydroxy-3-methylbutanoate => 3-Methyl-2-oxobutanoic acid. (R)-2,3-Dihydroxy-3-methylbutanoate <=> 3-Methyl-2-oxobutanoic acid + H2O (R04441, EC 4.2.1.9). Catalysed by dihydroxy-acid dehydratase: ilvD (MACH21_33440).
(5) 3-Methyl-2-oxobutanoic acid <=> L-Valine. L-Valine + 2-Oxoglutarate <=> 3-Methyl-2-oxobutanoic acid + L-Glutamate (R01214, EC 2.6.1.42). Catalysed by branched-chain amino acid aminotransferase: ilvE2 (MACH21_03420), ilvE1 (MACH21_33750).
(6) New starting compound: 2-Oxobutanoate => (S)-2-Aceto-2-hydroxybutanoate. Pyruvate + 2-Oxobutanoate <=> (S)-2-Aceto-2-hydroxybutanoate + CO2 (R08648, EC 2.2.1.6). Catalysed by acetolactate synthase I/II/III large subunit: MACH21_12450, MACH21_29810; acetolactate synthase I/III small subunit: ilvH.
(7) (S)-2-Aceto-2-hydroxybutanoate <=> (R)-3-Hydroxy-3-methyl-2-oxopentanoate (R05069, EC 1.1.1.86). Catalysed by ketol-acid reductoisomerase: ilvC.
(8) (R)-3-Hydroxy-3-methyl-2-oxopentanoate => (R)-2,3-Dihydroxy-3-methylpentanoate. (R)-2,3-Dihydroxy-3-methylpentanoate + NADP+ <=> (R)-3-Hydroxy-3-methyl-2-oxopentanoate + NADPH + H+ (R05068, EC 1.1.1.86). Catalysed by ketol-acid reductoisomerase: ilvC.
(9) (R)-2,3-Dihydroxy-3-methylpentanoate => (S)-3-Methyl-2-oxopentanoic acid. (R)-2,3-Dihydroxy-3-methylpentanoate <=> (S)-3-Methyl-2-oxopentanoic acid + H2O (R05070, EC 4.2.1.9). Catalysed by dihydroxy-acid dehydratase: ilvD.
(10) (S)-3-Methyl-2-oxopentanoic acid <=> L-Isoleucine. L-Isoleucine + 2-Oxoglutarate <=> (S)-3-Methyl-2-oxopentanoic acid + L-Glutamate (R02199, EC 2.6.1.42). Catalysed by branched-chain amino acid aminotransferase: ilvE2, ilvE1.

Citrate cycle, first carbon oxidation, oxaloacetate => 2-oxoglutarate (module M00010, complete in this genome):
(1) Oxaloacetate + Acetyl-CoA => Citrate. Citrate + CoA <=> Acetyl-CoA + H2O + Oxaloacetate (R00351, EC 2.3.3.1). Catalysed by citrate synthase: gltA (MACH21_12240).
(2) Citrate => Isocitrate. Citrate <=> cis-Aconitate + H2O (R01325, EC 4.2.1.3). Catalysed by aconitate hydratase A / 2-methylisocitrate dehydratase: MACH21_19730. Then: Isocitrate <=> cis-Aconitate + H2O (R01900, EC 4.2.1.3). Catalysed by aconitate hydratase A / 2-methylisocitrate dehydratase: MACH21_19730. Alternatively: Citrate <=> Isocitrate (R01324, EC 4.2.1.3). Catalysed by aconitate hydratase A / 2-methylisocitrate dehydratase: MACH21_19730.
(3) Isocitrate => 2-Oxoglutarate. Isocitrate + NADP+ <=> Oxalosuccinate + NADPH + H+ (R01899, EC 1.1.1.42). Catalysed by isocitrate dehydrogenase: icd (MACH21_04980). Then: Oxalosuccinate <=> 2-Oxoglutarate + CO2 (R00268, EC 1.1.1.42). Catalysed by isocitrate dehydrogenase: icd. Alternatively: Isocitrate + NADP+ <=> 2-Oxoglutarate + CO2 + NADPH + H+ (R00267, EC 1.1.1.42). Catalysed by isocitrate dehydrogenase: icd.

Ornithine biosynthesis, glutamate => ornithine (module M00028, complete in this genome):
(1) L-Glutamate => N-Acetyl-L-glutamate. Acetyl-CoA + L-Glutamate <=> CoA + N-Acetyl-L-glutamate (R00259, EC 2.3.1.1). Catalysed by glutamate N-acetyltransferase / amino-acid N-acetyltransferase: argJ (MACH21_31830).
(2) N-Acetyl-L-glutamate => N-Acetyl-L-glutamate 5-phosphate. ATP + N-Acetyl-L-glutamate <=> ADP + N-Acetyl-L-glutamate 5-phosphate (R02649, EC 2.7.2.8). Catalysed by acetylglutamate kinase: argB (MACH21_28650).
(3) N-Acetyl-L-glutamate 5-phosphate => N-Acetyl-L-glutamate 5-semialdehyde. N-Acetyl-L-glutamate 5-semialdehyde + Orthophosphate + NADP+ <=> N-Acetyl-L-glutamate 5-phosphate + NADPH + H+ (R03443, EC 1.2.1.38). Catalysed by N-acetyl-gamma-glutamyl-phosphate reductase: argC (MACH21_30650).
(4) N-Acetyl-L-glutamate 5-semialdehyde => N-Acetylornithine. N-Acetylornithine + 2-Oxoglutarate <=> N-Acetyl-L-glutamate 5-semialdehyde + L-Glutamate (R02283, EC 2.6.1.11). Catalysed by acetylornithine/N-succinyldiaminopimelate aminotransferase: argD (MACH21_23300).
(5) N-Acetylornithine => L-Ornithine. N-Acetylornithine + H2O <=> Acetate + L-Ornithine (R00669, EC 3.5.1.16). Catalysed by acetylornithine deacetylase: argE (MACH21_22370). Alternatively: N-Acetylornithine + L-Glutamate <=> L-Ornithine + N-Acetyl-L-glutamate (R02282, EC 2.3.1.35). Catalysed by glutamate N-acetyltransferase / amino-acid N-acetyltransferase: argJ.

Leucine biosynthesis, 2-oxoisovalerate => 2-oxoisocaproate (module M00432, complete in this genome):
(1) 3-Methyl-2-oxobutanoic acid + Acetyl-CoA => alpha-Isopropylmalate. alpha-Isopropylmalate + CoA <=> Acetyl-CoA + 3-Methyl-2-oxobutanoic acid + H2O (R01213, EC 2.3.3.13). Catalysed by 2-isopropylmalate synthase: leuA (MACH21_09250), MACH21_14170.
(2) alpha-Isopropylmalate => (2R,3S)-3-Isopropylmalate. alpha-Isopropylmalate <=> 2-Isopropylmaleate + H2O (R03968, EC 4.2.1.33). Catalysed by 3-isopropylmalate/(R)-2-methylmalate dehydratase large subunit: leuC (MACH21_29800); 3-isopropylmalate/(R)-2-methylmalate dehydratase small subunit: leuD (MACH21_29770). Then: (2R,3S)-3-Isopropylmalate <=> 2-Isopropylmaleate + H2O (R04001, EC 4.2.1.33). Catalysed by 3-isopropylmalate/(R)-2-methylmalate dehydratase large subunit: leuC; 3-isopropylmalate/(R)-2-methylmalate dehydratase small subunit: leuD.
(3) (2R,3S)-3-Isopropylmalate => 4-Methyl-2-oxopentanoate. (2R,3S)-3-Isopropylmalate + NAD+ <=> (2S)-2-Isopropyl-3-oxosuccinate + NADH + H+ (R04426, EC 1.1.1.85). Catalysed by 3-isopropylmalate dehydrogenase: leuB (MACH21_29740). Then: 4-Methyl-2-oxopentanoate + CO2 <=> (2S)-2-Isopropyl-3-oxosuccinate (R01652). Non-enzymatic.

Isoleucine biosynthesis, pyruvate => 2-oxobutanoate (module M00535, partly present):
(1) Pyruvate => (R)-2-Methylmalate. Reaction R07399. No gene is listed for this step.
(2) (R)-2-Methylmalate => 2-Methylmaleate. (R)-2-Methylmalate <=> 2-Methylmaleate + H2O (R03896, EC 4.2.1.35). Catalysed by 3-isopropylmalate/(R)-2-methylmalate dehydratase large subunit: leuC; 3-isopropylmalate/(R)-2-methylmalate dehydratase small subunit: leuD.
(3) 2-Methylmaleate => D-erythro-3-Methylmalate. 2-Methylmaleate + H2O <=> D-erythro-3-Methylmalate (R03898, EC 4.2.1.35). Catalysed by 3-isopropylmalate/(R)-2-methylmalate dehydratase large subunit: leuC; 3-isopropylmalate/(R)-2-methylmalate dehydratase small subunit: leuD.
(4) D-erythro-3-Methylmalate => 2-Oxobutanoate. 2-Oxobutanoate + CO2 + NADH + H+ <=> D-erythro-3-Methylmalate + NAD+ (R00994, EC 1.1.1.85). Catalysed by 3-isopropylmalate dehydrogenase: leuB.

Further reactions:
  L-Aspartate => 4-Phospho-L-aspartate. ATP + L-Aspartate <=> ADP + 4-Phospho-L-aspartate (R00480, EC 2.7.2.4). Catalysed by aspartate kinase: MACH21_06600.
  4-Phospho-L-aspartate => L-Aspartate 4-semialdehyde. L-Aspartate 4-semialdehyde + Orthophosphate + NADP+ <=> 4-Phospho-L-aspartate + NADPH + H+ (R02291, EC 1.2.1.11). Catalysed by aspartate-semialdehyde dehydrogenase: asd (MACH21_33870).
  Links 2-Oxoglutarate + L-Phenylalanine and L-Glutamate + Phenylpyruvate. L-Phenylalanine + 2-Oxoglutarate <=> Phenylpyruvate + L-Glutamate (R00694, EC 2.6.1.1). Catalysed by aspartate aminotransferase: aatA (MACH21_19850).
  Links 2-Oxoglutarate + L-Tyrosine and L-Glutamate + 3-(4-Hydroxyphenyl)pyruvate. L-Tyrosine + 2-Oxoglutarate <=> 3-(4-Hydroxyphenyl)pyruvate + L-Glutamate (R00734, EC 2.6.1.1). Catalysed by aspartate aminotransferase: aatA.
  2-Oxoglutarate => Succinyl-CoA. 2-Oxoglutarate + CoA + NAD+ <=> Succinyl-CoA + CO2 + NADH + H+ (R08549, EC 1.2.1.105). Catalysed by 2-oxoglutarate dehydrogenase E1 component: sucA (MACH21_05170); dihydrolipoyl dehydrogenase: lpdA (MACH21_05140), MACH21_17480; 2-oxoglutarate dehydrogenase E2 component (dihydrolipoamide succinyltransferase): sucB (MACH21_05160).
  2-Oxoadipate => Glutaryl-CoA. 2-Oxoadipate + CoA + NAD+ <=> Glutaryl-CoA + CO2 + NADH + H+ (R01933, EC 1.2.1.-). Catalysed by dihydrolipoyl dehydrogenase: lpdA, MACH21_17480; 2-oxoglutarate dehydrogenase E2 component (dihydrolipoamide succinyltransferase): sucB.
  2-Oxoadipate <=> L-2-Aminoadipate. L-2-Aminoadipate + 2-Oxoglutarate <=> 2-Oxoadipate + L-Glutamate (R01939, EC 2.6.1.39). Catalysed by 2-aminoadipate transaminase: MACH21_10620.
  Pyruvate => Acetyl-CoA. Pyruvate + CoA + NAD+ <=> Acetyl-CoA + CO2 + NADH + H+ (R00209, EC 1.2.1.104). Catalysed by pyruvate dehydrogenase E1 component subunit alpha: pdhA (MACH21_12170); pyruvate dehydrogenase E1 component subunit beta: pdhAb (MACH21_12160); dihydrolipoyl dehydrogenase: lpdA, MACH21_17480; pyruvate dehydrogenase E2 component (dihydrolipoyllysine-residue acetyltransferase): pdhB (MACH21_12150).
  3-Methyl-2-oxobutanoic acid => 2-Methylpropanoyl-CoA. 3-Methyl-2-oxobutanoic acid + CoA + NAD+ <=> 2-Methylpropanoyl-CoA + CO2 + NADH + H+ (R01210, EC 1.2.1.25). Catalysed by dihydrolipoyl dehydrogenase: lpdA, MACH21_17480.
  2-Oxobutanoate <=> (S)-2-Aminobutanoate. (S)-2-Aminobutanoate + 2-Oxoglutarate <=> 2-Oxobutanoate + L-Glutamate (R10991, EC 2.6.1.42). Catalysed by branched-chain amino acid aminotransferase: ilvE2, ilvE1.
  (S)-3-Methyl-2-oxopentanoic acid => (S)-2-Methylbutanoyl-CoA. (S)-3-Methyl-2-oxopentanoic acid + CoA + NAD+ <=> (S)-2-Methylbutanoyl-CoA + CO2 + NADH + H+ (R03171, EC 1.2.1.25). Catalysed by dihydrolipoyl dehydrogenase: lpdA, MACH21_17480.
  Oxaloacetate <=> L-Aspartate. L-Aspartate + 2-Oxoglutarate <=> Oxaloacetate + L-Glutamate (R00355, EC 2.6.1.1). Catalysed by aspartate aminotransferase: aatA.
  alpha-Isopropylmalate => (2R,3S)-3-Isopropylmalate. (2R,3S)-3-Isopropylmalate <=> alpha-Isopropylmalate (R10170, EC 4.2.1.33). Catalysed by 3-isopropylmalate/(R)-2-methylmalate dehydratase large subunit: leuC; 3-isopropylmalate/(R)-2-methylmalate dehydratase small subunit: leuD.
  (2R,3S)-3-Isopropylmalate => 4-Methyl-2-oxopentanoate. (2R,3S)-3-Isopropylmalate + NAD+ <=> 4-Methyl-2-oxopentanoate + CO2 + NADH + H+ (R10052, EC 1.1.1.85). Catalysed by 3-isopropylmalate dehydrogenase: leuB.
  4-Methyl-2-oxopentanoate <=> L-Leucine. L-Leucine + 2-Oxoglutarate <=> 4-Methyl-2-oxopentanoate + L-Glutamate (R01090, EC 2.6.1.42). Catalysed by branched-chain amino acid aminotransferase: ilvE2, ilvE1.
  4-Methyl-2-oxopentanoate => 3-Methylbutanoyl-CoA. 4-Methyl-2-oxopentanoate + CoA + NAD+ <=> 3-Methylbutanoyl-CoA + CO2 + NADH + H+ (R01651, EC 1.2.1.25). Catalysed by dihydrolipoyl dehydrogenase: lpdA, MACH21_17480.
  L-Alanine <=> Pyruvate. L-Alanine + Glyoxylate <=> Pyruvate + Glycine (R00369, EC 2.6.1.44, 2.6.1.-). Catalysed by alanine-glyoxylate transaminase / serine-glyoxylate transaminase / serine-pyruvate transaminase: MACH21_02120, MACH21_04870, MACH21_06350; 2-aminoadipate transaminase: MACH21_10620.
  2-(2'-Methylthio)ethylmalic acid <=> 3-(2'-Methylthio)ethylmalic acid (R08620, EC 4.2.1.170). Catalysed by 3-isopropylmalate/(R)-2-methylmalate dehydratase large subunit: leuC.
  Links 2-Oxo-5-methylthiopentanoic acid and Homomethionine. 2-Oxo-5-methylthiopentanoic acid + L-Amino acid <=> Homomethionine + 2-Oxo acid (R08622, EC 2.6.1.-). Catalysed by branched-chain amino acid aminotransferase: ilvE2, ilvE1.
  2-(3'-Methylthio)propylmalic acid <=> 3-(3'-Methylthio)propylmalic acid (R08624, EC 4.2.1.170). Catalysed by 3-isopropylmalate/(R)-2-methylmalate dehydratase large subunit: leuC.
  Links 2-Oxo-6-methylthiohexanoic acid and Dihomomethionine. 2-Oxo-6-methylthiohexanoic acid + L-Amino acid <=> Dihomomethionine + 2-Oxo acid (R08626, EC 2.6.1.-). Catalysed by branched-chain amino acid aminotransferase: ilvE2, ilvE1.
  2-(4'-Methylthio)butylmalic acid <=> 3-(4'-Methylthio)butylmalic acid (R08628, EC 4.2.1.170). Catalysed by 3-isopropylmalate/(R)-2-methylmalate dehydratase large subunit: leuC.
  2-(5'-Methylthio)pentylmalic acid <=> 3-(5'-Methylthio)pentylmalic acid (R08634, EC 4.2.1.170). Catalysed by 3-isopropylmalate/(R)-2-methylmalate dehydratase large subunit: leuC.
  2-(6'-Methylthio)hexylmalic acid <=> 3-(6'-Methylthio)hexylmalic acid (R08641, EC 4.2.1.170). Catalysed by 3-isopropylmalate/(R)-2-methylmalate dehydratase large subunit: leuC.
  2-(7'-Methylthio)heptylmalic acid <=> 3-(7'-Methylthio)heptylmalic acid (R08645, EC 4.2.1.170). Catalysed by 3-isopropylmalate/(R)-2-methylmalate dehydratase large subunit: leuC.

Modules complete in this genome:
  Valine/isoleucine biosynthesis, pyruvate => valine / 2-oxobutanoate => isoleucine (M00019)
  Ornithine biosynthesis, glutamate => ornithine (M00028)
  Citrate cycle, first carbon oxidation, oxaloacetate => 2-oxoglutarate (M00010)
  Citrate cycle, second carbon oxidation, 2-oxoglutarate => oxaloacetate (M00011)
  Leucine biosynthesis, 2-oxoisovalerate => 2-oxoisocaproate (M00432)
  Pyruvate oxidation, pyruvate => acetyl-CoA (M00307)
